One subsystem of AGORA 1.03 Bacteroides sp. 1_1_14, a genome-scale metabolic model of Bacteroides sp. 1_1_14: 18 reactions and 19 genes.

1. Aconitase, EC 4.2.1.3
   Citrate <=> Isocitrate  (cytosol)
   Genes: 469585.3.peg.1925

2. aconitase (half-reaction B, Isocitrate hydro-lyase), EC 4.2.1.3
   cis-Aconitate + H2O <=> Isocitrate  (cytosol)
   Genes: 469585.3.peg.1925

3. Isocitrate Dehydrogenase (NADP)
   Isocitrate + NADP+ => 2-Oxoglutarate + CO2 + NADPH  (cytosol)
   Genes: 469585.3.peg.1926

4. 2-oxoglutarate synthase (rev)
   CO2 + Reduced ferredoxin + Succinyl-CoA <=> 2-Oxoglutarate + CoA + Oxidized ferredoxin + H+  (cytosol)
   Genes: (469585.3.peg.2702 and 469585.3.peg.2703) or (469585.3.peg.948 and 469585.3.peg.949 and 469585.3.peg.951)

5. aconitase (half-reaction A, Citrate hydro-lyase), EC 4.2.1.3
   Citrate <=> cis-Aconitate + H2O  (cytosol)
   Genes: 469585.3.peg.1925

6. Oxaloacetate synthase, reversible
   Citrate + CoA + H+ <=> Acetyl-CoA + H2O + Oxaloacetate  (cytosol)
   Genes: 469585.3.peg.1927

7. Malate Dehydrogenase, EC 1.1.1.299, 1.1.1.37
   (S)-malate(2-) + NAD+ <=> H+ + NADH + Oxaloacetate  (cytosol)
   Genes: 469585.3.peg.1685 or 469585.3.peg.4755

8. phosphoenolpyruvate carboxykinase
   ATP + Oxaloacetate <=> ADP + CO2 + Phosphoenolpyruvate  (cytosol)
   Genes: 469585.3.peg.2751

9. pyruvate carboxylase, EC 6.4.1.1
   ATP + Bicarbonate + pyruvate => ADP + H+ + Oxaloacetate + phosphate  (cytosol)
   Genes: 469585.3.peg.4560

10. succinate dehyrdogenase
   FADH2 + Ubiquinone-8 <=> FAD + Ubiquinol-8  (cytosol)
   Genes: 469585.3.peg.2939 and 469585.3.peg.2940

11. fumarate reductase
   Fumarate + Menaquinol 8 => Menaquinone 8 + Succinate  (cytosol)
   Genes: 469585.3.peg.2939 and 469585.3.peg.2940

12. succinate dehydrogenase (irreversible) (menaquinone8)
   Menaquinone 8 + Succinate => Fumarate + Menaquinol 8  (cytosol)
   Genes: 469585.3.peg.2939 and 469585.3.peg.2940 and 469585.3.peg.2941

13. fumarate reductase, EC 1.3.99.1
   2-Demethylmenaquinol 8 + Fumarate => 2-Demethylmenaquinone 8 + Succinate  (cytosol)
   Genes: 469585.3.peg.2939 and 469585.3.peg.2940

14. succinate dehydrogenase, EC 1.3.5.1
   FAD + Succinate <=> FADH2 + Fumarate  (cytosol)
   Genes: 469585.3.peg.2939 and 469585.3.peg.2940

15. fumarate reductase
   Fumarate + Ubiquinol-8 => Ubiquinone-8 + Succinate  (cytosol)

16. succinate dehydrogenase (irreversible)
   Ubiquinone-8 + Succinate => Fumarate + Ubiquinol-8  (cytosol)
   Genes: 469585.3.peg.2939 and 469585.3.peg.2940

17. Fumarase, EC 4.2.1.2
   Fumarate + H2O <=> (S)-malate(2-)  (cytosol)
   Genes: 469585.3.peg.397

18. succinyl-CoA synthetase (ADP-forming), EC 6.2.1.5
   ATP + CoA + Succinate <=> ADP + phosphate + Succinyl-CoA  (cytosol)
   Genes: 469585.3.peg.2541 and 469585.3.peg.2542 and 469585.3.peg.2543

Subsystem: Citric acid cycle